Path2Models BMID000000142344: Xylene degradation
Organism: Solibacillus silvestris (strain StLB046)
11 reactions and 7 genes.
The model assigns no subsystems; reactions are grouped by the KEGG pathway of their KEGG reaction, so a group may be only a fragment of its pathway. Arrows are two-way because the pipeline did not curate directions.

1. R02601, EC 4.2.1.-, 4.2.1.80
   H2O + 2-Hydroxy-2,4-pentadienoate <-> 4-hydroxy-2-oxopentanoate  (intracellular)
   Genes: SSIL_0063

2. 4-hydroxy-2-oxopentanoate pyruvate-lyase (acetaldehyde-forming), EC 4.1.3.39
   pyruvate + acetaldehyde <-> 4-hydroxy-2-oxopentanoate  (intracellular)
   Genes: SSIL_0066 or SSIL_3690

3. acetaldehyde:NAD+ oxidoreductase (CoA-acetylating), EC 1.2.1.10
   H(+) + NADH(2-) + acetyl-CoA(4-) <-> CoA + acetaldehyde + NAD(+)  (intracellular)
   Genes: SSIL_3691

4. 4-Methylbenzyl alcohol:NAD+ oxidoreductase, EC 1.1.1.90
   H(+) + NADH(2-) + p-tolualdehyde <-> 4-methylbenzyl alcohol + NAD(+)  (intracellular)
   Genes: SSIL_1343

5. R05347, EC 1.1.1.90
   H(+) + NADH(2-) + m-tolualdehyde <-> 3-methylbenzyl alcohol + NAD(+)  (intracellular)
   Genes: SSIL_1343

6. R05348, EC 1.1.1.90
   H(+) + NADH(2-) + o-tolualdehyde <-> 2-Methylbenzyl alcohol + NAD(+)  (intracellular)
   Genes: SSIL_1343

7. 3-Methylcatechol:oxygen 2,3-oxidoreductase(decyclizing), EC 1.13.11.-, 1.13.11.2
   H(+) + 2-Hydroxy-6-keto-2,4-heptadienoate <-> 3-methylcatechol + dioxygen  (intracellular)
   Genes: SSIL_0070

8. 4-Methylcatechol:oxygen 2,3-oxidoreductase(decyclizing), EC 1.13.11.2
   H(+) + 2-Hydroxy-5-methyl-cis,cis-muconic semialdehyde <-> dioxygen + 4-methylcatechol  (intracellular)
   Genes: SSIL_0070

9. R05297, EC 4.2.1.132, 4.2.1.80
   2-Hydroxy-cis-hex-2,4-dienoate + H2O <-> 4-hydroxy-2-oxohexanoate  (intracellular)
   Genes: SSIL_0063

10. R05298, EC 4.1.3.-, 4.1.3.39
   pyruvate + propanal <-> 4-hydroxy-2-oxohexanoate  (intracellular)
   Genes: SSIL_0066 or SSIL_3690

11. 2-Hydroxy-5-methyl-cis,cis-muconate 2-Oxo-5-methyl-cis-muconate isomerase, EC 5.3.2.-
   2-Hydroxy-5-methyl-cis,cis-muconate <-> 5-methyl-2-oxo-3-hexene-1,6-dioate  (intracellular)
   Genes: SSIL_3425